Cardiolipin Biosynthesis CL(14:1(9Z)/18:0/18:3(9Z,12Z,15Z)/20:4(8Z,11Z,14Z,17Z)) (SMP0097420, PW098443)

Organism: Drosophila melanogaster
Category: Metabolite Pathway / Metabolic

Reactions and transport:
1. NADH + Dihydroxyacetone phosphate + Hydrogen Ion => NAD + Glycerol 3-phosphate; catalysed by Glycerol-3-phosphate dehydrogenase [NAD(+)], cytoplasmic (Gpdh)
2. Myristoleoyl-CoA + Glycerol 3-phosphate => Coenzyme A + LPA(14:1(9Z)/0:0); catalysed by BcDNA.GH07066 (mino)
3. Stearoyl-CoA + LPA(14:1(9Z)/0:0) => Coenzyme A + PA(14:1(9Z)/18:0); catalysed by 1-acyl-sn-glycerol-3-phosphate acyltransferase (Agpat1)
4. Transport: PA(14:1(9Z)/18:0) [Mitochondrial Outer Membrane] => PA(14:1(9Z)/18:0) [Mitochondrial Inner Membrane]
5. Cytidine triphosphate + PA(14:1(9Z)/18:0) => CDP-DG(14:1(9Z)/18:0) + Pyrophosphate; catalysed by Phosphatidate cytidylyltransferase (CdsA-RA); EC 2.7.7.41
6. CDP-DG(14:1(9Z)/18:0) + Glycerol 3-phosphate => Cytidine monophosphate + PGP(14:1(9Z)/18:0); catalysed by CDP-diacylglycerol--glycerol-3-phosphate 3-phosphatidyltransferase (PL D); EC 2.7.8.5
7. PGP(14:1(9Z)/18:0) + Water => PG(14:1(9Z)/18:0) + Phosphate; catalysed by Phosphatidylglycerophosphatase and protein-tyrosine phosphatase 1 (PTPMT1)
8. CDP-DG(18:3(9Z,12Z,15Z)/20:4(8Z,11Z,14Z,17Z)) + PG(14:1(9Z)/18:0) => Cytidine monophosphate + CL(14:1(9Z)/18:0/18:3(9Z,12Z,15Z)/20:4(8Z,11Z,14Z,17Z)); catalysed by Probable cardiolipin synthase (CMP-forming) (CLS)

Linked pathways:
Glycolysis via Dihydroxyacetone phosphate

Proteins:
Phosphatidate cytidylyltransferase (CdsA-RA, B6IDT4); BcDNA.GH07066 (mino, Q9Y137); 1-acyl-sn-glycerol-3-phosphate acyltransferase (Agpat1, Q9VYJ4); Glycerol-3-phosphate dehydrogenase [NAD(+)], cytoplasmic (Gpdh, Q9VML0); CDP-diacylglycerol--glycerol-3-phosphate 3-phosphatidyltransferase (PL D, Q9VE36); Phosphatidylglycerophosphatase and protein-tyrosine phosphatase 1 (PTPMT1, Q9VCI6); Probable cardiolipin synthase (CMP-forming) (CLS, Q9VBN4)

Metabolites:
CDP-DG(14:1(9Z)/18:0); CDP-DG(18:3(9Z,12Z,15Z)/20:4(8Z,11Z,14Z,17Z)); CL(14:1(9Z)/18:0/18:3(9Z,12Z,15Z)/20:4(8Z,11Z,14Z,17Z)); Coenzyme A; Cytidine monophosphate; Cytidine triphosphate; Dihydroxyacetone phosphate; Glycerol 3-phosphate; Hydrogen Ion; LPA(14:1(9Z)/0:0); Myristoleoyl-CoA; NAD; NADH; PA(14:1(9Z)/18:0); PG(14:1(9Z)/18:0); PGP(14:1(9Z)/18:0); Phosphate; Pyrophosphate; Stearoyl-CoA; Water

Description:
Cardiolipin (CL) is an important component of the inner mitochondrial membrane where it constitutes about 20% of the total lipid composition. It is essential for the optimal function of numerous enzymes that are involved in mitochondrial energy metabolism (Wikipedia). Cardiolipin biosynthesis occurs mainly in the mitochondria, but there also exists an alternative synthesis route for CDP-diacylglycerol that takes place in the endoplasmic reticulum. This second route may supplement this pathway. All membrane-localized enzymes are coloured dark green in the image. First, dihydroxyacetone phosphate (or glycerone phosphate) from glycolysis is used by the cytosolic enzyme glycerol-3-phosphate dehydrogenase [NAD(+)] to synthesize sn-glycerol 3-phosphate. Second, the mitochondrial outer membrane enzyme glycerol-3-phosphate acyltransferase esterifies an acyl-group to the sn-1 position of sn-glycerol 3-phosphate to form 1-acyl-sn-glycerol 3-phosphate (lysophosphatidic acid or LPA). Third, the enzyme 1-acyl-sn-glycerol-3-phosphate acyltransferase converts LPA into phosphatidic acid (PA or 1,2-diacyl-sn-glycerol 3-phosphate) by esterifying an acyl-group to the sn-2 position of the glycerol backbone. PA is then transferred to the inner mitochondrial membrane to continue cardiolipin synthesis. Fourth, magnesium-dependent phosphatidate cytidylyltransferase catalyzes the conversion of PA into CDP-diacylglycerol. Fifth, CDP-diacylglycerol--glycerol-3-phosphate 3-phosphatidyltransferase synthesizes phosphatidylglycerophosphate (PGP). Sixth, phosphatidylglycerophosphatase and protein-tyrosine phosphatase dephosphorylates PGP to form phosphatidylglycerol (PG). Last, cardiolipin synthase catalyzes the synthesis of cardiolipin by transferring a phosphatidyl group from a second CDP-diacylglycerol to PG. It requires a divalent metal cation cofactor.

References:
PMID 21676256, PMID 22409430, PMID 21985965, PMID 10731132, PMID 12537568, PMID 12537572